SGB_010 (petemeng/metagenomics-best-practices): S-adenosyl-L-methionine salvage I
Organism: an organism or community that the file does not name
4 reactions and 2 genes.

1. 5-Methyltetrahydropteroyltri-L-glutamate:L-homocysteine S-methyltransferase, EC 2.1.1.14
   Homocysteine + 5-Methyltetrahydropteroyltri-L-glutamate -> L-Methionine + Tetrahydropteroyltri-L-glutamate  (cytosol)
   Genes: SGB_010__k141_55803_9

2. ATP:L-methionine S-adenosyltransferase, EC 2.5.1.6
   H2O + ATP + L-Methionine -> PPi + Phosphate + H+ + S-Adenosyl-L-methionine  (cytosol)
   Genes: SGB_010__k141_19177_13

3. 5-methyltetrahydropteroyltri-L-glutamate:L-selenohomocysteine Se-methyltransferase, EC 2.1.1.14
   5-Methyltetrahydropteroyltri-L-glutamate + Selenohomocysteine <-> Tetrahydropteroyltri-L-glutamate + Selenomethionine  (cytosol)
   Genes: SGB_010__k141_55803_9

4. ATP:L-selenomethione S-adenosyltransferase, EC 2.5.1.6
   H2O + ATP + Selenomethionine -> PPi + Phosphate + H+ + Se-Adenosylselenomethionine  (cytosol)
   Genes: SGB_010__k141_19177_13